525368.3 (emmamglass/ProbioticsAndWomensHealth): Steroid biosynthesis
Organism: Mycobacterium parascrofulaceum ATCC BAA-614
11 reactions and 2 genes.
The model file names no subsystems; reactions are grouped by the subsystem or pathway that their identifiers have in BiGG, VMH, KEGG or MetaCyc, so a group may be only a fragment of its pathway.
Gene identifiers with a prefix, such as hch:HCH_01597, appear to be sequence matches in KEGG and can belong to other species.

- Episterol + NADP <=> 5-Dehydroepisterol + NADPH + H+ in the cytosol. 5alpha-cholest-7-en-3beta-ol, NAD(P)H:oxygen 5-oxidoreductase (EC 1.14.21.6), encoded by hch:HCH_01597.
- Episterol <=> 2 H+ + 5-Dehydroepisterol in the cytosol. R07491 (EC 1.14.21.6, 1.3.3.-), encoded by hch:HCH_01597.
- delta7-Avenasterol <=> 5-Dehydroavenasterol + 2 H+ in the cytosol. rxn07317 (EC 1.14.21.6), encoded by hch:HCH_01597.
- Lathosterol + NADPH + O2 + H+ => Provitamin D3 + 2 H2O + NADP in the cytosol. Delta7-Sterol-C5(6)-Desaturase (EC 1.14.21.6), encoded by hch:HCH_01597.
- 7-Dehydrodesmosterol + NADPH + H+ <=> NADP + Provitamin D3 in the cytosol. rxn11682 (EC 1.3.1.72), encoded by blag:BLTE_05860.
- Isofucosterol + NADPH + H+ <=> Sitosterol + NADP in the cytosol. rxn07319 (EC 1.3.1.72), encoded by blag:BLTE_05860.
- Lanosterol + NADPH + H+ <=> 24,25-Dihydrolanosterol + NADP in the cytosol. lanosterol delta24-reductase (EC 1.3.1.72), encoded by blag:BLTE_05860.
- Desmosterol + NADPH + H+ <=> Cholesterol + NADP in the cytosol. RXN66-28 (EC 1.3.1.72), encoded by blag:BLTE_05860.
- 24-Methylenecholesterol + NADPH + H+ <=> Campesterol + NADP in the cytosol. R07493 (EC 1.3.1.72), encoded by blag:BLTE_05860.
- Zymostenol + NADP <=> Zymosterol + NADPH + H+ in the cytosol. rxn03007 (EC 1.3.1.72), encoded by blag:BLTE_05860.
- 14-Demethyllanosterol + NADPH + H+ <=> 4,4-Dimethyl-5alpha-cholesta-8-en-3beta-ol + NADP in the cytosol. rxn11681 (EC 1.3.1.72), encoded by blag:BLTE_05860.

Genes: hch:HCH_01597, blag:BLTE_05860